De Novo Triacylglycerol Biosynthesis TG(20:2(11Z,14Z)/22:2(13Z,16Z)/22:2(13Z,16Z)) (SMP0091837, PW092858)

Organism: Rattus norvegicus
Category: Metabolic

Summary:
A triglyceride (TG, triacylglycerol, TAG, or triacylglyceride) is an ester derived from glycerol and three fatty acids. Triglycerides are the main constituents of body fat in humans and other animals, as well as vegetable fat. They are also present in the blood to enable the bidirectional transference of adipose fat and blood glucose from the liver, and are a major component of human skin oils (Wikipedia). De novo biosynthesis of triglycerides is also known as the phosphatidic acid pathway, and it is mainly associated with the liver and adipose tissue. All membrane-localized enzymes are coloured dark green in the image. First, dihydroxyacetone phosphate (or glycerone phosphate) from glycolysis is used by the cytosolic enzyme glycerol-3-phosphate dehydrogenase [NAD(+)] to synthesize sn-glycerol 3-phosphate. Second, the mitochondrial outer membrane enzyme glycerol-3-phosphate acyltransferase esterifies an acyl-group to the sn-1 position of sn-glycerol 3-phosphate to form 1-acyl-sn-glycerol 3-phosphate (lysophosphatidic acid or LPA). The next three steps are localized to the endoplasmic reticulum membrane. The enzyme 1-acyl-sn-glycerol-3-phosphate acyltransferase converts LPA into phosphatidic acid (1,2-diacyl-sn-glycerol 3-phosphate) by esterifying an acyl-group to the sn-2 position of the glycerol backbone. Next, magnesium-dependent phosphatidate phosphatase catalyzes the conversion of phosphatidic acid into diacylglycerol. Last, the enzyme diacylglycerol O-acyltransferase synthesizes triacylglycerol from diacylglycerol and a fatty acyl-CoA.

Reactions:
1. NADH + Dihydroxyacetone phosphate + Hydrogen Ion => NAD + Glycerol 3-phosphate; enzyme: Glycerol-3-phosphate dehydrogenase [NAD(+)], cytoplasmic (Gpd1l)
2. Eicosadienoyl-CoA + Glycerol 3-phosphate => Coenzyme A + LPA(20:2(11Z,14Z)/0:0); enzyme: Glycerol-3-phosphate acyltransferase 2, mitochondrial (Gpat2)
3. Transport: LPA(20:2(11Z,14Z)/0:0) [Mitochondrial Outer Membrane] => LPA(20:2(11Z,14Z)/0:0) [Endoplasmic Reticulum Membrane]
4. Docosadienoyl-CoA + LPA(20:2(11Z,14Z)/0:0) => Coenzyme A + PA(20:2(11Z,14Z)/22:2(13Z,16Z)); enzyme: 1-acylglycerol-3-phosphate O-acyltransferase 1
5. Water + PA(20:2(11Z,14Z)/22:2(13Z,16Z)) => DG(20:2(11Z,14Z)/22:2(13Z,16Z)/0:0) + Phosphate; enzyme: Lipin 2
6. DG(20:2(11Z,14Z)/22:2(13Z,16Z)/0:0) + Docosadienoyl-CoA => Coenzyme A + TG(20:2(11Z,14Z)/22:2(13Z,16Z)/22:2(13Z,16Z)); enzyme: Diacylglycerol O-acyltransferase (Dgat1)

Linked pathways:
Glycolysis via Dihydroxyacetone phosphate

Proteins:
Glycerol-3-phosphate dehydrogenase [NAD(+)] (Gpd1l, D3ZAP9); Glycerol-3-phosphate acyltransferase 2, mitochondrial (Gpat2, D3ZI76); 1-acylglycerol-3-phosphate O-acyltransferase 1; Lipin 2; Diacylglycerol O-acyltransferase 1 (Dgat1, Q9ERM3)

Metabolites:
Coenzyme A; DG(20:2(11Z,14Z)/22:2(13Z,16Z)/0:0); Dihydroxyacetone phosphate; Docosadienoyl-CoA; Eicosadienoyl-CoA; Glycerol 3-phosphate; Hydrogen Ion; LPA(20:2(11Z,14Z)/0:0); NAD; NADH; PA(20:2(11Z,14Z)/22:2(13Z,16Z)); Phosphate; TG(20:2(11Z,14Z)/22:2(13Z,16Z)/22:2(13Z,16Z)); Water